1262943.0 (lanl/friendlyNets): Carbon fixation in photosynthetic organisms
Organism: Roseburia sp. CAG:197
4 reactions and 5 genes.
The model file names no subsystems; reactions are grouped by the subsystem or pathway that their identifiers have in BiGG, VMH, KEGG or MetaCyc, so a group may be only a fragment of its pathway.

1. Sedoheptulose 1,7-bisphosphate D-glyceraldehyde-3-phosphate-lyase, EC 4.1.2.-, 4.1.2.13
   Sedoheptulose 1,7-bisphosphate ⇌ D-Erythrose4-phosphate + Glycerone-phosphate  (cytosol)
   Genes: CDA24346.1 or CDA25688.1

2. D-Fructose 6-phosphate:D-glyceraldehyde-3-phosphate glycolaldehyde transferase, EC 2.2.1.1
   D-fructose-6-phosphate + Glyceraldehyde3-phosphate ⇌ D-Xylulose5-phosphate + D-Erythrose4-phosphate  (cytosol)
   Genes: CDA24745.1 or CDA24746.1

3. D-fructose-6-phosphate D-erythrose-4-phosphate-lyase (adding phosphate; acetyl-phosphate-forming), EC 4.1.2.22
   Phosphate + D-fructose-6-phosphate → H2O + Acetylphosphate + D-Erythrose4-phosphate  (cytosol)
   Genes: CDA25989.1

4. Sedoheptulose 1,7-bisphosphate 1-phosphohydrolase, EC 3.1.3.11, 3.1.3.37
   H2O + Sedoheptulose 1,7-bisphosphate → Phosphate + Sedoheptulose7-phosphate  (cytosol)